Sulfur metabolism in Clostridium perfringens D str JGS1721
Subsystem of AGORA2 Clostridium perfringens D str JGS1721, a genome-scale metabolic model of Clostridium perfringens D str JGS1721, version 2.01. It holds 8 reactions and 15 genes.

1. S-Alkyl-L-cysteine S-oxide alkyl-sulfenate-lyase
   S-Alkyl-L-cysteine S-oxide <-> 2-aminoacrylic acid + Alkyl sulfenate  (cytosol)
   Genes: WP_003474238.1

2. thiol-containing-reductant:hydroperoxide oxidoreductase
   2 Aryl thiol + Hydroperoxide <-> H2O + alcohol + Oxidized thiol-containing reductant (R-S-S-R)  (cytosol)
   Genes: WP_003453100.1 or WP_003470229.1

3. 2-mercaptoethanesulfonate,acetoacetate:NADP+ oxidoreductase
   Acetoacetate + Coenzyme M + NADP+ <-> CO2 + NADPH + 2-(2-Oxopropylthio)ethanesulfonate  (cytosol)
   Genes: WP_003475351.1

4. 3-Phosphoadenylylsulfate:triglucosyl-1-O-alkyl-2-O-acylglycerol 6-sulfotransferase
   alpha-D-Glucosyl-1,6-alpha-D-glucosyl-1,6-alpha-D-glucosyl-1,3-1-O- alkyl-2-O-acylglycerol + Phosphoadenosine phosphosulfate <-> 6-Sulfo-alpha-D-glucosyl-1,6-alpha-D-glucosyl-1,6-alpha-D-glucosyl- 1,3-1-O-alkyl-2-O-acylglycerol + H+ + adenosine 3,5-bismonophosphate(4-)  (cytosol)
   Genes: WP_003476097.1

5. Thioredoxin reductase (EC 1.8.1.9)
   H+ + NADPH + Oxidized thioredoxin <-> NADP+ + Reduced thioredoxin  (cytosol)
   Genes: I6G60_RS03310 [WP_003457940.1] or CJD_RS10770 or WP_043014110.1 or CJD_RS09665
   MetaNetX MNXR84310

6. Thiosulfate thiol sulfurtransferase
   2 Reduced glutathione + thiosulfate(2-) <-> Oxidized glutathione + Hydrogen sulfide + Sulfite  (cytosol)
   Genes: CJD_RS12985 or CJD_RS04000 or WP_003475762.1 or CJD_RS08960 or I6G60_RS08270 [WP_003475774.1]
   MetaNetX MNXR84885

7. Sulfite reductase (ferredoxin), EC 1.8.7.1
   3 Oxidized ferredoxin + 3 H2O + Hydrogen sulfide <-> 3 Reduced ferredoxin + 2 H+ + Sulfite  (cytosol)
   Genes: CJD_RS06150
   MetaNetX MNXR84814

8. AMP,sulfite:(FAD) oxidoreductase, irreversible
   AMP + FAD + 2 H+ + Sulfite -> 5-adenylyl sulfate(2-) + FADH2  (cytosol)

Genes: WP_003474238.1, CJD_RS06150, WP_003453100.1, WP_003470229.1, WP_003475351.1, WP_003476097.1, I6G60_RS03310, CJD_RS10770, WP_043014110.1, CJD_RS09665, CJD_RS12985, CJD_RS04000, WP_003475762.1, CJD_RS08960, I6G60_RS08270